Cardiolipin Biosynthesis CL(a-15:0/22:0/24:0/24:0) (SMP0253299)

Organism: Homo sapiens
Category: Metabolite Pathway / Metabolic

Summary:
Cardiolipin (CL) is an important component of the inner mitochondrial membrane where it constitutes about 20% of the total lipid composition. It is essential for the optimal function of numerous enzymes that are involved in mitochondrial energy metabolism (Wikipedia). Cardiolipin biosynthesis occurs mainly in the mitochondria, but there also exists an alternative synthesis route for CDP-diacylglycerol that takes place in the endoplasmic reticulum. This second route may supplement this pathway. All membrane-localized enzymes are coloured dark green in the image. First, dihydroxyacetone phosphate (or glycerone phosphate) from glycolysis is used by the cytosolic enzyme glycerol-3-phosphate dehydrogenase [NAD(+)] to synthesize sn-glycerol 3-phosphate. Second, the mitochondrial outer membrane enzyme glycerol-3-phosphate acyltransferase esterifies an acyl-group to the sn-1 position of sn-glycerol 3-phosphate to form 1-acyl-sn-glycerol 3-phosphate (lysophosphatidic acid or LPA). Third, the enzyme 1-acyl-sn-glycerol-3-phosphate acyltransferase converts LPA into phosphatidic acid (PA or 1,2-diacyl-sn-glycerol 3-phosphate) by esterifying an acyl-group to the sn-2 position of the glycerol backbone. PA is then transferred to the inner mitochondrial membrane to continue cardiolipin synthesis. Fourth, magnesium-dependent phosphatidate cytidylyltransferase catalyzes the conversion of PA into CDP-diacylglycerol. Fifth, CDP-diacylglycerol--glycerol-3-phosphate 3-phosphatidyltransferase synthesizes phosphatidylglycerophosphate (PGP). Sixth, phosphatidylglycerophosphatase and protein-tyrosine phosphatase dephosphorylates PGP to form phosphatidylglycerol (PG). Last, cardiolipin synthase catalyzes the synthesis of cardiolipin by transferring a phosphatidyl group from a second CDP-diacylglycerol to PG. It requires a divalent metal cation cofactor.

Reactions among these elements:
1. Dihydroxyacetone phosphate + NADH => Glycerol 3-phosphate + NAD; catalysed by Glycerol-3-phosphate dehydrogenase [NAD(+)], cytoplasmic (GPD1)

Proteins:
Glycerol-3-phosphate dehydrogenase [NAD(+)], cytoplasmic (GPD1, P21695); 1-Acyl-sn-glycerol-3-phosphate acyltransferase epsilon (AGPAT5, Q9NUQ2); Phosphatidate cytidylyltransferase 2 (CDS2, O95674); CDP-diacylglycerol--glycerol-3-phosphate 3-phosphatidyltransferase, mitochondrial (PGS1, Q32NB8); Phosphatidylglycerophosphatase and protein-tyrosine phosphatase 1 (PTPMT1, Q8WUK0); Cardiolipin synthase (CRLS1, Q9UJA2); Glycerol-3-phosphate acyltransferase

Genes in the diagram:
GPAM

Metabolites:
Anteisopentadecanoyl-CoA; CDP-DG(24:0/24:0); Coenzyme A; Cytidine monophosphate; Cytidine triphosphate; Dihydroxyacetone phosphate; Docosanoyl-CoA; Glycerol 3-phosphate; Hydrogen Ion; NAD; NADH; PG(16:0/16:0); Phosphate; Pyrophosphate; Water

References:
PMID 16678169, PMID 21173190, PMID 22409430, PMID 16460752, PMID 24549054, PMID 7772607, PMID 14702039, PMID 17974005